Gut microbiome atlas model msp_1188: Lysine biosynthesis
Organism: Ruminococcaceae bacterium CIM:MAG 577 (metagenomic species pangenome msp_1188)
10 reactions.
The model file names no subsystems; reactions are grouped by the subsystem or pathway that their identifiers have in BiGG, VMH, KEGG or MetaCyc, so a group may be only a fragment of its pathway.

1. L-2-Aminoadipate:2-oxoglutarate aminotransferase, EC 2.6.1.39
   2-Oxoglutarate + L-2-Aminoadipate <=> L-Glutamate + 2-Oxoadipate  (cytosol)

2. Acetyl-L,L-diaminopimelate aminotransferase, EC 2.6.1.-
   2-Oxoglutarate + N-acetyl-LL-2,6-diaminopimelate <=> L-Glutamate + L-2-Acetamido-6-oxopimelate  (cytosol)

3. Acetyl-CoA:L-2,3,4,5-tetrahydrodipicolinate N2-acetyltransferase, EC 2.3.1.89
   H2O + Acetyl-CoA + tetrahydrodipicolinate <=> CoA + L-2-Acetamido-6-oxopimelate  (cytosol)

4. N6-Acetyl-LL-2,6-diaminoheptanedioate amidohydrolase, EC 3.5.1.47
   H2O + N-acetyl-LL-2,6-diaminopimelate => Acetate + LL-2,6-Diaminopimelate  (cytosol)

5. N-Succinyl-LL-2,6-diaminoheptanedioate amidohydrolase, EC 3.5.1.18
   H2O + N-Succinyl-L-2,6-diaminopimelate <=> Succinate + LL-2,6-Diaminopimelate  (cytosol)

6. LL-2,6-Diaminoheptanedioate 2-epimerase, EC 5.1.1.7
   LL-2,6-Diaminopimelate <=> meso-2,6-Diaminopimelate  (cytosol)

7. UDP-N-acetylmuramoyl-L-alanyl-D-glutamate:meso-2,6-, EC 6.3.2.13
   ATP + meso-2,6-Diaminopimelate + UDP-N-acetylmuramoyl-L-alanyl-D-glutamate => ADP + Phosphate + H+ + UDP-N-acetylmuramoyl-L-alanyl-D-gamma-glutamyl-meso-2-6-diaminopimelate  (cytosol)

8. UDP-N-acetylmuramoyl-L-alanyl-D-glutamyl-meso-2,6-, EC 6.3.2.10, 6.3.2.15
   ATP + Ala-Ala + UDP-N-acetylmuramoyl-L-alanyl-D-gamma-glutamyl-meso-2-6-diaminopimelate => ADP + Phosphate + H+ + UDP-N-acetylmuramoyl-L-alanyl-D-glutamyl-6-carboxy-L-lysyl-D-alanyl- D-alanine  (cytosol)

9. 2,3,4,5-Tetrahydrodipicolinate:NAD+ oxidoreductase, EC 1.3.1.26
   NAD + tetrahydrodipicolinate <=> NADH + H+ + Dihydrodipicolinate  (cytosol)

10. 2,3,4,5-Tetrahydrodipicolinate:NADP+ oxidoreductase, EC 1.3.1.26
   NADP + tetrahydrodipicolinate <=> NADPH + H+ + Dihydrodipicolinate  (cytosol)